AGORA2 Salmonella enterica subsp enterica serovar Agona str 15 H 03, a genome-scale metabolic model of Salmonella enterica subsp enterica serovar Agona str 15 H 03: subsystems with one or two reactions

Toluene degradation
- (Hydroxymethylphenyl)succinyl-CoA + NAD+ <-> Benzoylsuccinyl-CoA + H+ + NADH in the cytosol. (3S)-3-Hydroxyacyl-CoA:NAD+ oxidoreductase, encoded by SA15_RS20895 or SA15_RS24585.
- 4-Methylmuconolactone <-> 3-Methylmuconolactone in the cytosol. 4-Carboxymethyl-4-methylbut-2-en-1,4-olide methylmutase, encoded by WP_000098736.1.

Carbon fixation pathways in prokaryotes
- 3-hydroxypropanoyl-CoA(4-) <-> H2O + acryloyl-CoA(4-) in the cytosol. 3-Hydroxypropionyl-CoA hydro-lyase, encoded by (SA15_RS20895 or SA15_RS24585) or (WP_001069128.1 or SA15_RS15325).

alpha-Linolenic acid metabolism
- 8-[(1R,2R)-3-Oxo-2-{(Z)-pent-2-enyl}cyclopentyl]octanoate + NADP+ <-> 9(S),13(S)-12-Oxo-PDA + H+ + NADPH in the cytosol. 8-[(1R,2R)-3-oxo-2-{(Z)-pent-2-enyl}cyclopentyl]octanoate:NADP+ 4-oxidoreductase, encoded by WP_000814346.1.

Glycine, serine and threonine metabolism
- 2-Aminobut-2-enoate + H2O <-> 2-Oxobutanoate + Ammonium in the cytosol. 2-Aminobut-2-enoate aminohydrolase (spontaneous), encoded by SA15_RS15010.

Phosphonate and phosphinate metabolism
- (2-Aminoethyl)phosphonate + Pyruvate -> L-alanine + Phosphonoacetaldehyde in the cytosol. 2 aminoethylphosphonate pyruvate transaminase (EC 2.6.1.37), encoded by SA15_RS10095.

Atrazine degradation
- Biuret + H2O <-> Allophanate + Ammonium in the cytosol. biuret amidohydrolase, encoded by WP_000114987.1 or SA15_RS26290.
- Biuret + H2O + H+ <-> CO2 + Ammonium + Urea in the cytosol. Biuret amidohydrolase, encoded by WP_000114987.1 or SA15_RS26290.

Transport, extracellular
- Benzamide [extracellular space] <-> Benzamide [periplasm]. Benzamide diffusion extracellular to periplasm, no gene assigned.

Benzoate degradation
- cis-1,2-dihydroxycyclohexa-3,5-diene-1-carboxylate + NAD+ -> Catechol + CO2 + H+ + NADH in the cytosol. 1,2-dihydrodihydroxybenzoate dehydrogenase (EC 1.3.1.25), encoded by WP_001112174.1.
- 4-Carboxy-2-hydroxymuconate semialdehyde + H2O <-> 4-Carboxy-2-oxo-4-pentenoate + Formate + H+ in the cytosol. 4-Carboxy-2-hydroxymuconate semialdehyde Hydrolase, encoded by SA15_RS20385 or WP_001098923.1.

C5-branched dibasic acid metabolism
- (3S)-Citryl-CoA <-> Acetyl-CoA + H+ + Oxaloacetate in the cytosol. (3S)-citryl-CoA oxaloacetate-lyase (acetyl-CoA-forming), encoded by WP_000478653.1 or SA15_RS19025.

Oxidative phosphorylation
- 2 Ferrocytochrome C + Hydrogen peroxide + 2 H+ -> 2 Ferricytochrome c + 2 H2O in the cytosol. Cytochrome c peroxidase (EC 1.11.1.5), encoded by WP_000724476.1.
- H2O + Diphosphate -> H+ + 2 phosphate in the cytosol. Inorganic Diphosphatase (EC 3.6.1.1), encoded by (SA15_RS26765 or WP_000055079.1) or WP_001231950.1.

Biosynthesis of siderophore group nonribosomal peptides
- H2O + Isochorismate -> 2,3-Dihydro-2,3-dihydroxybenzoate + Pyruvate in the cytosol. isochorismatase (EC 3.3.2.1), encoded by SA15_RS10855 or WP_001007164.1.
- 2,3-Dihydro-2,3-dihydroxybenzoate + NAD+ <-> 2,3-Dihydroxybenzoate + H+ + NADH in the cytosol. 2,3-dihydro-2,3-dihydroxybenzoate dehydrogenase (EC 1.3.1.28), encoded by SA15_RS10860.

Nicotine degradation
- 2,6-Dihydroxypseudooxynicotine + H2O <-> 2,6-Dihydroxypyridine + 4-Methylaminobutyrate + H+ in the cytosol. 2,6-dihydroxypseudooxynicotine hydrolase, encoded by SA15_RS20385 or WP_001098923.1.
- 2,3-Dimethylmalate <-> Propionate + Pyruvate in the cytosol. 2,3-Dimethylmalate pyruvate-lyase, encoded by WP_000640013.1.

tRNA Charging
- L-Glutamyl-tRNA(Glu) + H+ + NADPH -> L-Glutamate 1-semialdehyde + NADP+ + tRNA (Glu) in the cytosol. glutamyl-tRNA reductase (EC 1.2.1.70), encoded by WP_000173208.1 or SA15_RS15800.
- ATP + L-glutamate + tRNA (Glu) -> AMP + L-Glutamyl-tRNA(Glu) + Diphosphate in the cytosol. Glutamyl-tRNA synthetase (EC 6.1.1.17), encoded by SA15_RS21020.

Inorganic ion metabolism
- Mercury + NADP+ <-> H+ + Hg2+ + NADPH in the cytosol. Hg:NADP+ oxidoreductase, encoded by SA15_RS20260.

Xylene degradation
- 2-Hydroxy-6-oxo-7-methylocta-2,4-dienoate + H2O <-> H+ + Isobutyrate, 2-Methylpropanoate + 2-Oxopent-4-enoate in the cytosol. 2-Hydroxy-6-oxo-7-methylocta-2,4-dienoate acylhydrolase, encoded by WP_001098923.1 or SA15_RS20385.
- Acetate + H+ + 2-Oxopent-4-enoate <-> 2-Hydroxy-6-oxo-hept-2,4-dienoate + H2O in the cytosol. 2-hydroxymuconic semi-aldehyde (m-xylene), encoded by WP_001098923.1 or SA15_RS20385.

Arachidonic acid metabolism
- 5(S)-HPETE(1-) + 2 Reduced glutathione -> 5(S)-HETE + Oxidized glutathione + H2O in the cytosol. Glutathione Peroxidase (EC 1.11.1.9), encoded by SA15_RS08795 or WP_001181566.1.

Histone phosphorylation
- Protein serine <-> [Protein]-D-serine in the cytosol. [Protein]-L-serine epimerase, encoded by WP_000201803.1 or SA15_RS22150.
- ATP + Protein histidine -> ADP + H+ + Protein N-pros-phosphohistidine in the cytosol. ATP:protein-L-histidine N(pi)-phosphotransferase, encoded by SA15_RS20650 or WP_000095689.1 or SA15_RS14110.

Limonene and pinene degradation
- cis-2-Methyl-5-isopropylhexa-2,5-dienal + H2O + NAD+ <-> cis-2-Methyl-5-isopropylhexa-2,5-dienoic acid + 2 H+ + NADH in the cytosol. cis-2-Methyl-5-isopropylhexa-2,5-dienal dehydrogenase, encoded by SA15_RS11995 or WP_001289141.1 or WP_000799940.1.
- H2O + NAD+ + trans-2-Methyl-5-isopropylhexa-2,5-dienal <-> 2 H+ + NADH + trans-2-Methyl-5-isopropylhexa-2,5-dienoic acid in the cytosol. trans-2-Methyl-5-isopropylhexa-2,5-dienal dehydrogenase, encoded by WP_001289141.1 or WP_000799940.1 or SA15_RS11995.

Naphthalene degradation
- 2-Methylnaphthalene + Fumarate -> Naphthyl-2-methyl-succinic acid in the cytosol. Spore photoproduct lyase (EC 4.1.99.-), encoded by WP_001076978.1.
- Naphthyl-2-methyl-succinic acid + Succinyl-CoA <-> Naphthyl-2-methyl-succinyl-CoA + Succinate in the cytosol. Acetyl-CoA:acetoacetyl-CoA transferase, alpha subunit (EC 2.8.3.8) (EC 2.8.3.-), encoded by SA15_RS08875 and SA15_RS08875.

D-Arginine and D-ornithine metabolism
- Ornithine <-> D-ornithinium(1+) in the cytosol. Ornithine racemase, encoded by SA15_RS24585 or SA15_RS20895.

Oxalate metabolism
- ATP + CoA + H+ + oxalate(2-) <-> AMP + oxalyl-CoA + Diphosphate in the cytosol. Oxalate:CoA ligase (AMP-forming) (EC 6.2.1.8), encoded by SA15_RS20355 or WP_000153653.1.

Cyanoamino acid metabolism
- (Z)-Phenylacetaldehyde oxime <-> Benzyl cyanide + H2O in the cytosol. (Z)-phenylacetaldehyde-oxime hydro-lyase, encoded by SA15_RS15675 or SA15_RS16035 or WP_000197892.1.

Aminophosphonate metabolism
- H2O + Phosphonoacetaldehyde -> Acetaldehyde + phosphate in the cytosol. phosphonoacetaldehyde hydrolase (EC 3.11.1.1), encoded by WP_001079739.1 or SA15_RS10100.

CoA catabolism
- H2O + pantetheine -> cysteaminium + (R)-Pantothenate in the cytosol. (R)-Pantetheine Amidohydrolase (EC 3.5.1.92), encoded by WP_000368450.1 or SA15_RS18495.
- N-[(R)-pantothenoyl]-L-cysteinate + ATP <-> N-((R)-4-Phosphopantothenoyl)-L-cysteine + ADP + H+ in the cytosol. ATP:Pantothenate 4-Phosphotransferase (EC 2.7.1.33), encoded by SA15_RS14610.

Lipoate metabolism
- ATP + Lipoate <-> lipoyl-AMP(1-) + Diphosphate in the cytosol. RE1944 (EC 2.3.1.65), encoded by SA15_RS23715 or SA15_RS23720.

Phosphatidylinositol phosphate metabolism
- H2O + 1-phosphatidyl-1D-myo-inositol 3-phosphate(3-) <-> 1-phosphatidyl-1D-myo-inositol(1-) + phosphate in the cytosol. RE3270C, encoded by WP_000106854.1.

Carbon fixation in photosynthetic organisms
- H2O + Sedoheptulose 1,7-bisphosphate -> phosphate + Sedoheptulose 7-phosphate in the cytosol. Sedoheptulose 1,7-bisphosphate 1-phosphohydrolase, encoded by SA15_RS20155.

Isoquinoline alkaloid biosynthesis
- S-Adenosyl-L-methionine + Phospholipid olefinic fatty acid <-> S-Adenosyl-L-homocysteine + H+ + Phospholipid methylene fatty acid in the cytosol. S-Adenosyl-L-methionine:unsaturated-phospholipid methyltransferase, encoded by SA15_RS24525.

Bile acid synthesis
- NAD+ + 5beta-cholestane-3alpha,7alpha,26-triol <-> H+ + NADH + 3alpha,7alpha-dihydroxy-5beta-cholestan-26-al in the cytosol. Alcohol Dehydrogenase Bile Acid Biosynthesis, encoded by SA15_RS17820 or WP_000864936.1 or SA15_RS16900 or WP_000152567.1 or SA15_RS27115.